One subsystem of AGORA2 Escherichia coli O104 H4 str Ec11 9450, a genome-scale metabolic model of Escherichia coli O104 H4 str Ec11 9450, version 2.01: 4 reactions and 4 genes.

1. Dimethylallyltranstransferase, EC 2.5.1.1
   Dimethylallyl diphosphate + Isopentenyl diphosphate -> Geranyl diphosphate + Diphosphate  (cytosol)
   Genes: (WP_000347235.1 or MO3_RS05425) and unknown genes and MO3_RS13975

2. Geranyltranstransferase, EC 2.5.1.10
   Geranyl diphosphate + Isopentenyl diphosphate -> Farnesyl diphosphate + Diphosphate  (cytosol)
   Genes: ((WP_000347235.1 or MO3_RS05425) and unknown gene and MO3_RS13975 and unknown gene) or (MO3_RS05425 or WP_000347235.1)

3. Farnesyltranstransferase, EC 2.5.1.29
   Farnesyl diphosphate + Isopentenyl diphosphate -> 2-trans,6-trans,10-trans-geranylgeranyl diphosphate(3-) + Diphosphate  (cytosol)
   Genes: MO3_RS13975

4. Farnesyltranstransferase (Trans, Trans, Cis-Geranylgeranyl Diphosphate-Generating), EC 2.5.1.-
   Farnesyl diphosphate + Isopentenyl diphosphate -> Diphosphate + trans,trans,cis-Geranylgeranyl diphosphate  (cytosol)
   Genes: MO3_RS06615

Genes: WP_000347235.1, MO3_RS05425, MO3_RS13975, MO3_RS06615

Subsystem: Cholesterol metabolism